One subsystem of Mus musculus (SchroederLabWSU/ecMMU1868-TPS), a genome-scale metabolic model of Mus musculus: 1583 reactions and 54 genes (part 1 of 9).

- 10-Formyltetrahydrofolate-[Glu](5) [mitochondrion] => 10-Formyltetrahydrofolate-[Glu](5) [cytoplasm]. 5-glutamyl-10FTHF transport, mitochondrial, no gene assigned.
- 10-Formyltetrahydrofolate-[Glu](6) [mitochondrion] => 10-Formyltetrahydrofolate-[Glu](6) [cytoplasm]. 6-glutamyl-10FTHF transport, mitochondrial, no gene assigned.
- 10-Formyltetrahydrofolate-[Glu](7) [mitochondrion] => 10-Formyltetrahydrofolate-[Glu](7) [cytoplasm]. 7-glutamyl-10FTHF transport, mitochondrial, no gene assigned.
- 24R,25-Dihyoxyvitamin D2 [mitochondrion] => 24R,25-Dihyoxyvitamin D2 [cytoplasm]. 24,25-Dihydroxyvitamin D2 transport from mitochondria, no gene assigned.
- (24R)-24,25-Dihydroxycalciol [mitochondrion] => (24R)-24,25-Dihydroxycalciol [cytoplasm]. 24,25-Dihydroxyvitamin D3 transport from mitochondria, no gene assigned.
- 25-Hydroxyvitamin D2 [cytoplasm] => 25-Hydroxyvitamin D2 [mitochondrion]. 25-hydroxyvitamin D2 transport in mitochondria, no gene assigned.
- Calcidiol [cytoplasm] => Calcidiol [mitochondrion]. 25-hydroxyvitamin D3 transport in mitochondria, no gene assigned.
- 2-Methyl-3-Hydroxy-Butyrate [mitochondrion] => 2-Methyl-3-Hydroxy-Butyrate [cytoplasm]. Transport of 2-Methyl-3-Hydroxy-Butyrate, Mitochondrial, no gene assigned.
- 2-Methyl-3-Oxo-Valerate [mitochondrion] => 2-Methyl-3-Oxo-Valerate [cytoplasm]. Transport of 2-Methyl-3-Oxo-Valerate, Mitochondrial, no gene assigned.
- 2-Methyl-3-Oxopropanoate [cytoplasm] => 2-Methyl-3-Oxopropanoate [mitochondrion]. Transport of 2-Methyl-3-Oxopropanoate, Mitochondrial, no gene assigned.
- (S)-3-Aminoisobutyric Acid [mitochondrion] + 167.393 prot_F6RN86 [cytoplasm] => (S)-3-Aminoisobutyric Acid [cytoplasm]. 3-amino-isobutyrate transport, mitochondrial, encoded by Abat.
- 3-Hydroxyisovaleric Acid [mitochondrion] => 3-Hydroxyisovaleric Acid [cytoplasm]. Transport of 3-Hydroxy-Isovalerate, Mitochondrial, no gene assigned.
- 3-Hydroxy-2-Methylpropanoate [mitochondrion] => 3-Hydroxy-2-Methylpropanoate [cytoplasm]. Transport of 3-Hydroxy-Isobutyrate, Mitochondrial, no gene assigned.
- 3-Methyl-Glutaconate [mitochondrion] => 3-Methyl-Glutaconate [cytoplasm]. Transport of 3-Methyl-Glutaconate, Mitochondrial, no gene assigned.
- 3-Methyl-2-Oxobutanoate [cytoplasm] + H+ [cytoplasm] => 3-Methyl-2-Oxobutanoate [mitochondrion] + H+ [mitochondrion]. 3-methyl-2-oxobutanoate mitochondrial transport via proton symport, no gene assigned.
- 3-Methyl-2-Oxopentanoate [cytoplasm] + H+ [cytoplasm] => 3-Methyl-2-Oxopentanoate [mitochondrion] + H+ [mitochondrion]. 3-Methyl-2-oxopentanoate mitochondrial transport via proton symport, no gene assigned.
- 3-Hydroxy-Glutarate [mitochondrion] => 3-Hydroxy-Glutarate [cytoplasm]. Transport of 3-Hydroxy-Glutarate, Mitochondrial, no gene assigned.
- 4-Methyl-2-Oxopentanoate [cytoplasm] + H+ [cytoplasm] => 4-Methyl-2-Oxopentanoate [mitochondrion] + H+ [mitochondrion]. 4-methyl-2-oxopentanoate mitochondrial transport  via proton symport, no gene assigned.
- 4-Hydroxy-Butyrate [mitochondrion] => 4-Hydroxy-Butyrate [cytoplasm]. Transport of 4-Hydroxy-Butyrate, Mitochondrial, no gene assigned.
- 5,8,11,14,17-Eicosapentenoic Acid [mitochondrion] + H+ [cytoplasm] + 3.22111 prot_P12242 [cytoplasm] => 5,8,11,14,17-Eicosapentenoic Acid [cytoplasm] + H+ [mitochondrion]. Transport of 5, 8, 11, 14, 17-Eicosapentenoic Acid, Mitochondrial, encoded by Ucp1.
- Pentaglutamyl Folate (Thf) [mitochondrion] => Pentaglutamyl Folate (Thf) [cytoplasm]. 5-glutamyl-THF transport,m mitochondrial, no gene assigned.
- Hexaglutamyl Folate (Dhf) [mitochondrion] => Hexaglutamyl Folate (Dhf) [cytoplasm]. 6-glutamyl-DHF transport,m mitochondrial, no gene assigned.
- Hexaglutamyl Folate (Thf) [mitochondrion] => Hexaglutamyl Folate (Thf) [cytoplasm]. 6-glutamyl-THF transport,m mitochondrial, no gene assigned.
- Heptaglutamyl Folate (Dhf) [mitochondrion] => Heptaglutamyl Folate (Dhf) [cytoplasm]. 7-glutamyl-DHF transport,m mitochondrial, no gene assigned.
- Heptaglutamyl Folate (Thf) [mitochondrion] => Heptaglutamyl Folate (Thf) [cytoplasm]. 7-glutamyl-THF transport,m mitochondrial, no gene assigned.
- Ammonioacetone [mitochondrion] => Ammonioacetone [cytoplasm]. Aminoacetone transport (mitochondrial), no gene assigned.
- N-Acetyl-Tyrosine [mitochondrion] => N-Acetyl-Tyrosine [cytoplasm]. Transport of N-Acetyl-Tyrosine into Cytosol, no gene assigned.
- L-Alanine [cytoplasm] => L-Alanine [mitochondrion]. Alanine transport from mitochondia to cytoplasm, no gene assigned.
- L-Asparagine [cytoplasm] => L-Asparagine [mitochondrion]. L-asparagine transport, mitochondrial, no gene assigned.
- ADP [cytoplasm] + ATP [mitochondrion] + 1.52588 prot_P48962 [cytoplasm] => ADP [mitochondrion] + ATP [cytoplasm]. ADP/ATP transporter, mitochondrial (EC 2.7.4.6), encoded by Slc25a4.
- ADP [cytoplasm] + ATP [mitochondrion] + 5.35662 prot_P51881 [cytoplasm] => ADP [mitochondrion] + ATP [cytoplasm]. ADP/ATP transporter, mitochondrial (EC 2.7.4.6), encoded by Slc25a5.
- ADP [cytoplasm] + ATP [mitochondrion] + 0.477078 prot_Q3V132 [cytoplasm] => ADP [mitochondrion] + ATP [cytoplasm]. ADP/ATP transporter, mitochondrial (EC 2.7.4.6), encoded by Slc25a31.
- Cob(Ii)Alamin [cytoplasm] + 0.521453 prot_A0A1B0GSL6 [cytoplasm] => Cob(Ii)Alamin [mitochondrion]. Cob(II)alamine transport, mitochondrial, encoded by Mmaa.
- 3-Methylcrotonoylglycine [mitochondrion] => 3-Methylcrotonoylglycine [cytoplasm]. 3-Methyl-Crotonyl-Glycine Transport, Mitochondrial, no gene assigned.
- 3-O-Methyldopa [cytoplasm] => 3-O-Methyldopa [mitochondrion]. Transport of 3-Methoxy-Tyrosine into Mitochondrial, no gene assigned.
- Isovalerylglycine [mitochondrion] => Isovalerylglycine [cytoplasm]. Isovalerylglycine Transport, Mitochondrial, no gene assigned.
- 2-Methylbutyrylglycine [mitochondrion] => 2-Methylbutyrylglycine [cytoplasm]. 2-Methylbutyrylglycine Transport, Mitochondrial, no gene assigned.
- CO2 [cytoplasm] => CO2 [mitochondrion]. CO2 transport  diffusion   mitochondrial, no gene assigned.
- CO2 [mitochondrion] => CO2 [cytoplasm]. CO2 transport  diffusion   mitochondrial (reversible), no gene assigned.
- CoA [cytoplasm] + 27.8272 prot_D3YVC9 [cytoplasm] => CoA [mitochondrion]. CoA transporter  mitochondrial   irreversible, encoded by Slc25a16.
- CoA [mitochondrion] + 27.8272 prot_D3YVC9 [cytoplasm] => CoA [cytoplasm]. CoA transporter  mitochondrial   irreversible (reversible), encoded by Slc25a16.
- Deoxyadenosine Triphosphate [cytoplasm] => Deoxyadenosine Triphosphate [mitochondrion]. Transport of dATP into mitochondria, no gene assigned.
- Deoxycytidine-5'-Triphosphate [cytoplasm] => Deoxycytidine-5'-Triphosphate [mitochondrion]. Transport of dCTP into mitochondria, no gene assigned.
- Deoxyguanosine-5'-Triphosphate [cytoplasm] => Deoxyguanosine-5'-Triphosphate [mitochondrion]. Transport of dGTP into mitochondria, no gene assigned.
- Dihydroxyacetone Phosphate [mitochondrion] => Dihydroxyacetone Phosphate [cytoplasm]. Dihydroxyacetone phosphate transport  mitochondrial, no gene assigned.
- ADP [mitochondrion] + Deoxyadenosine Triphosphate [cytoplasm] + 0.202185 prot_Q80XJ6 [cytoplasm] => ADP [cytoplasm] + Deoxyadenosine Triphosphate [mitochondrion]. DATP transport via ADP antiport, encoded by Slc25a19.
- ATP [mitochondrion] + Deoxyadenosine Triphosphate [cytoplasm] + 0.224157 prot_Q80XJ6 [cytoplasm] => ATP [cytoplasm] + Deoxyadenosine Triphosphate [mitochondrion]. DATP transport via ATP antiport, encoded by Slc25a19.
- ADP [mitochondrion] + Deoxyuridine-5'-Triphosphate [cytoplasm] + 0.202185 prot_Q80XJ6 [cytoplasm] => ADP [cytoplasm] + Deoxyuridine-5'-Triphosphate [mitochondrion]. DUTP transport via ADP antiport, encoded by Slc25a19.
- ATP [mitochondrion] + Deoxyuridine-5'-Triphosphate [cytoplasm] + 0.224157 prot_Q80XJ6 [cytoplasm] => ATP [cytoplasm] + Deoxyuridine-5'-Triphosphate [mitochondrion]. DUTP transport via ATP antiport, encoded by Slc25a19.
- ATP [mitochondrion] + Deoxythymidine-5'-Triphosphate [cytoplasm] + 0.224157 prot_Q80XJ6 [cytoplasm] => ATP [cytoplasm] + Deoxythymidine-5'-Triphosphate [mitochondrion]. DTTP transport via ATP antiport, encoded by Slc25a19.
- ADP [mitochondrion] + Deoxythymidine-5'-Triphosphate [cytoplasm] + 0.202185 prot_Q80XJ6 [cytoplasm] => ADP [cytoplasm] + Deoxythymidine-5'-Triphosphate [mitochondrion]. DTTP transport via ADP antiport, encoded by Slc25a19.
- ADP [mitochondrion] + Deoxycytidine-5'-Triphosphate [cytoplasm] + 0.202185 prot_Q80XJ6 [cytoplasm] => ADP [cytoplasm] + Deoxycytidine-5'-Triphosphate [mitochondrion]. DCTP transport via ADP antiport, encoded by Slc25a19.
- ATP [mitochondrion] + Deoxycytidine-5'-Triphosphate [cytoplasm] + 0.21378 prot_Q80XJ6 [cytoplasm] => ATP [cytoplasm] + Deoxycytidine-5'-Triphosphate [mitochondrion]. DCTP transport via ATP antiport, encoded by Slc25a19.
- ATP [mitochondrion] + Deoxyguanosine-5'-Triphosphate [cytoplasm] + 0.224157 prot_Q80XJ6 [cytoplasm] => ATP [cytoplasm] + Deoxyguanosine-5'-Triphosphate [mitochondrion]. DGTP transport via ATP antiport, encoded by Slc25a19.
- ADP [mitochondrion] + Deoxyguanosine-5'-Triphosphate [cytoplasm] + 0.202185 prot_Q80XJ6 [cytoplasm] => ADP [cytoplasm] + Deoxyguanosine-5'-Triphosphate [mitochondrion]. DGTP transport via ADP antiport, encoded by Slc25a19.
- Deoxythymidine-5'-Triphosphate [cytoplasm] => Deoxythymidine-5'-Triphosphate [mitochondrion]. Transport of dTTP into mitochondria, no gene assigned.
- Butanoyl Coenzyme A [cytoplasm] => Butanoyl Coenzyme A [mitochondrion]. Butanoyl-CoA transport (mitochondria), no gene assigned.
- Iron (Fe2+) [cytoplasm] + H+ [cytoplasm] => Iron (Fe2+) [mitochondrion] + H+ [mitochondrion]. Iron (II) transport, no gene assigned.
- Iron (Fe2+) [cytoplasm] + 1.12289 prot_Q920G8 [cytoplasm] => Iron (Fe2+) [mitochondrion]. Iron  II  uptake  mitochondrial, encoded by Slc25a37.
- Iron (Fe2+) [cytoplasm] + 1.17822 prot_Q8R0Z5 [cytoplasm] => Iron (Fe2+) [mitochondrion]. Iron  II  uptake  mitochondrial, encoded by Slc25a28.
- Gd3 [cytoplasm] => Gd3 [mitochondrion]. Transport of Gd3, Mitochondrial, no gene assigned.
- L-Glutamine [cytoplasm] => L-Glutamine [mitochondrion]. L-glutamine transport via electroneutral transporter, no gene assigned.
- L-Glutamine [cytoplasm] + H+ [cytoplasm] => L-Glutamine [mitochondrion] + H+ [mitochondrion]. Vacuolar amino acid transporter (gln-L), mitochondrial, no gene assigned.
- Glutaconate [mitochondrion] => Glutaconate [cytoplasm]. Transport of Glutaconate, Mitochondrial, no gene assigned.
- Glycerol 3-Phosphate [cytoplasm] => Glycerol 3-Phosphate [mitochondrion]. Glycerol 3 phosphate shuttle, no gene assigned.
- Hydrogen Peroxide [cytoplasm] => Hydrogen Peroxide [mitochondrion]. Hydrogen peroxide transport via diffusion, mitochondria, no gene assigned.
- H2O [cytoplasm] + 0.828295 prot_A0A0X1KG59 [cytoplasm] => H2O [mitochondrion]. H2O transport  mitochondrial, encoded by Aqp8.
- H2O [mitochondrion] + 0.828295 prot_A0A0X1KG59 [cytoplasm] => H2O [cytoplasm]. H2O transport  mitochondrial (reversible), encoded by Aqp8.
- H+ [cytoplasm] + (Z,Z,Z)-7,10,13-Hexadecatrienoic Acid [mitochondrion] + 7.20683 prot_P12242 [cytoplasm] => H+ [mitochondrion] + (Z,Z,Z)-7,10,13-Hexadecatrienoic Acid [cytoplasm]. Transport of 7, 10, 13-Hexadecatrienoic Acid into Cytosol, encoded by Ucp1.
- Cholate [mitochondrion] + 157.146 prot_Q4LDG0 [cytoplasm] => Cholate [cytoplasm]. Cholate Coenzyme A Ligase, encoded by Slc27a5.
- Cholate [mitochondrion] + 7.84706 prot_O35488 [cytoplasm] => Cholate [cytoplasm]. Cholate Coenzyme A Ligase, encoded by Slc27a2.
- 5Beta-Cholestan-3Alpha,7Alpha,12Alpha,24(S)-Tetrol [cytoplasm] => 5Beta-Cholestan-3Alpha,7Alpha,12Alpha,24(S)-Tetrol [mitochondrion]. HMR 1744, no gene assigned.
- 5Beta-Cholestane-3Alpha,7Alpha,24-Triol [cytoplasm] => 5Beta-Cholestane-3Alpha,7Alpha,24-Triol [mitochondrion]. HMR 1745, no gene assigned.
- TetraHCA [mitochondrion] => TetraHCA [cytoplasm]. HMR 1752, no gene assigned.
- 3,7,24THCA [mitochondrion] => 3,7,24THCA [cytoplasm]. HMR 1753, no gene assigned.
- Cytidine-5'-DIphosphate [cytoplasm] => Cytidine-5'-DIphosphate [mitochondrion]. HMR 9019, no gene assigned.
- H+ [cytoplasm] + Trans-Delta-2-Heptadecanoic Acid [mitochondrion] + 0.995307 prot_P12242 [cytoplasm] => H+ [mitochondrion] + Trans-Delta-2-Heptadecanoic Acid [cytoplasm]. Transport of Trans-Delta-2-Heptadecanoic Acid, Mitochondrial, encoded by Ucp1.
- H+ [inner mitochondrial compartment] + 1.20037 prot_Q8CJ23 [cytoplasm] => H+ [mitochondrion]. Htmi, encoded by Slc25a14.
- H+ [inner mitochondrial compartment] + 1.01515 prot_P56501 [cytoplasm] => H+ [mitochondrion]. Htmi, encoded by Ucp3.
- H+ [inner mitochondrial compartment] + 0.999079 prot_P70406 [cytoplasm] => H+ [mitochondrion]. Htmi, encoded by Ucp2.
- H+ [inner mitochondrial compartment] + 0.995307 prot_P12242 [cytoplasm] => H+ [mitochondrion]. Htmi, encoded by Ucp1.
- H+ [inner mitochondrial compartment] + 0.931664 prot_Q9CX10 [cytoplasm] => H+ [mitochondrion]. Htmi, encoded by Slc25a27.
- Isobutyrylglycine [mitochondrion] => Isobutyrylglycine [cytoplasm]. Transport of Isobutyrylglycine into Cytosol, no gene assigned.
- (S)-Lactate [cytoplasm] + 0.136539 prot_Q4FK77 [cytoplasm] => (S)-Lactate [mitochondrion]. L-lactate transport via diffusion (cytosol to mitochondria), encoded by Aqp9.
- H+ [cytoplasm] + (S)-Lactate [cytoplasm] + 7.94266 prot_P53986 [cytoplasm] => H+ [mitochondrion] + (S)-Lactate [mitochondrion]. L lactate transport  mitochondrial, encoded by Slc16a1.
- L-Methionine [cytoplasm] => L-Methionine [mitochondrion]. Methionine transport, mitochondria, no gene assigned.
- N-Acetyl-L-Aspartate [mitochondrion] => N-Acetyl-L-Aspartate [cytoplasm]. N-acetyl-L-aspartate transport (mitochondria to cytosol), no gene assigned.
- N-Acetylvanilalanine [mitochondrion] => N-Acetylvanilalanine [cytoplasm]. Transport of Acetyl-Vanilalanine, no gene assigned.
- NAD+ [cytoplasm] => NAD+ [mitochondrion]. Nad transport, mitochondrial, no gene assigned.
- NAD+ [mitochondrion] => NAD+ [cytoplasm]. Nad transport, mitochondrial (reversible), no gene assigned.
- Ammonium [cytoplasm] => Ammonium [mitochondrion]. NH3 mitochondrial transport, no gene assigned.
- Ammonium [mitochondrion] => Ammonium [cytoplasm]. NH3 mitochondrial transport (reversible), no gene assigned.
- Oxygen [cytoplasm] => Oxygen [mitochondrion]. O2 transport  diffusion, no gene assigned.
- Oxygen [mitochondrion] => Oxygen [cytoplasm]. O2 transport  diffusion (reversible), no gene assigned.
- Octanoyl Coenzyme A (N-C8:0 Coenzyme A) [cytoplasm] => Octanoyl Coenzyme A (N-C8:0 Coenzyme A) [mitochondrion]. Octanoyl-CoA transport, diffusion, no gene assigned.
- ATP + H2O + 24.5795 prot_A0A140LHF0 => ADP + H+ + Orthophosphate in the cytoplasm. Phosphatidylcholine flippase, encoded by Atp10a.
- Propionate [cytoplasm] => Propionate [mitochondrion]. Propanoate transport, mitochondria, no gene assigned.
- Propionyl-Glycine [mitochondrion] => Propionyl-Glycine [cytoplasm]. Transport of Propionyl-Glycine, Mitochondrial, no gene assigned.
- Diphosphate [cytoplasm] => Diphosphate [mitochondrion]. Diphopshate transporter, mitochondrial, no gene assigned.
- Diphosphate [mitochondrion] => Diphosphate [cytoplasm]. Diphopshate transporter, mitochondrial (reversible), no gene assigned.
- L-Proline [cytoplasm] => L-Proline [mitochondrion]. L proline transport  mitochondrial, no gene assigned.
- ATP [cytoplasm] + H2O [cytoplasm] + 78.3066 prot_E9Q4J5 [cytoplasm] + Phosphatidylserine [cytoplasm] => ADP [cytoplasm] + H+ [cytoplasm] + Orthophosphate [cytoplasm] + Phosphatidylserine [mitochondrion]. Phosphatidylserine flippase, encoded by Atp8a1.
- ATP [cytoplasm] + H2O [cytoplasm] + 15.9054 prot_A0A140LHF0 [cytoplasm] + Phosphatidylserine [cytoplasm] => ADP [cytoplasm] + H+ [cytoplasm] + Orthophosphate [cytoplasm] + Phosphatidylserine [mitochondrion]. Phosphatidylserine flippase, encoded by Atp10a.
- H+ [cytoplasm] + 0.691672 prot_P53986 [cytoplasm] + Pyruvate [cytoplasm] => H+ [mitochondrion] + Pyruvate [mitochondrion]. Pyruvate mitochondrial transport via proton symport, encoded by Slc16a1.
- Sarcosine [cytoplasm] => Sarcosine [mitochondrion]. Sarcosine transport (mitochondrial), no gene assigned.
- Thiocyanate [mitochondrion] => Thiocyanate [cytoplasm]. Thiocyanate transport via diffusion (mitochondrial), no gene assigned.
- H+ [cytoplasm] + 18.6841 prot_P12242 [cytoplasm] + 7Z,10Z-Hexadecadienoic Acid [mitochondrion] => H+ [mitochondrion] + 7Z,10Z-Hexadecadienoic Acid [cytoplasm]. Transport of 7Z, 10Z-Hexadecadienoic Acid into Cytosol, encoded by Ucp1.
- 2 H2O [mitochondrion] + Thiamine Diphosphate [cytoplasm] => 2 H2O [cytoplasm] + Thiamine Diphosphate [mitochondrion]. Thiamine diphosphate transport in via anion antiport, mitochondria, no gene assigned.
- H+ [cytoplasm] + Thiamin [cytoplasm] => H+ [mitochondrion] + Thiamin [mitochondrion]. Thiamine transport in via proton symport, mitochondrial, no gene assigned.
- Tiglyl Glycine [mitochondrion] => Tiglyl Glycine [cytoplasm]. Transport of Tiglylglycine, Mitochondrial, no gene assigned.
- Ubiquinol-10 [mitochondrion] => Ubiquinol-10 [cytoplasm]. Transport of ubiquinol into cytosol, no gene assigned.
- Ubiquinol-10 [cytoplasm] => Ubiquinol-10 [mitochondrion]. Transport of ubiquinol into cytosol (reversible), no gene assigned.
- Ubiquinone-10 [cytoplasm] => Ubiquinone-10 [mitochondrion]. Transport of ubiquinone into mitochondria, no gene assigned.
- Ubiquinone-10 [mitochondrion] => Ubiquinone-10 [cytoplasm]. Transport of ubiquinone into mitochondria (reversible), no gene assigned.
- Thymine [cytoplasm] => Thymine [mitochondrion]. Postulated transport reaction, no gene assigned.
- 3-Phospho-D-Glycerate [mitochondrion] => 3-Phospho-D-Glycerate [cytoplasm]. Postulated transport reaction, no gene assigned.
- Dgmp [mitochondrion] => Dgmp [cytoplasm]. Facilitated diffusion, no gene assigned.
- Folate [cytoplasm] => Folate [mitochondrion]. Facilitated diffusion, no gene assigned.
- 5,6-Dihydrothymine [mitochondrion] => 5,6-Dihydrothymine [cytoplasm]. Facilitated diffusion, no gene assigned.
- L-Tyrosine [cytoplasm] => L-Tyrosine [mitochondrion]. Vesicular transport, no gene assigned.
- 4Alpha-Methylzymosterol [endoplasmic_reticulum] + 2 H2O [endoplasmic_reticulum] + 0.912804 prot_standard [cytoplasm] => CO2 [endoplasmic_reticulum] + 6 Hydrogen atom [endoplasmic_reticulum] + Zymosterol [endoplasmic_reticulum]. Biosynthesis of Steroids Enzyme Catalyzed, no gene assigned.
- L-Serine [cytoplasm] => L-Serine [mitochondrion]. Transport reaction, no gene assigned.
- L-Cysteine [cytoplasm] => L-Cysteine [mitochondrion]. Transport reaction, no gene assigned.
- Glycerol 3-Phosphate [cytoplasm] + Orthophosphate [mitochondrion] + 1.73021 prot_Q8R070 [cytoplasm] => Glycerol 3-Phosphate [mitochondrion] + Orthophosphate [cytoplasm]. Major Facilitator(MFS) TCDB:2.A.1.4.7, encoded by Slc37a1.
- L-Threonine [cytoplasm] => L-Threonine [mitochondrion]. Transport reaction, no gene assigned.
- 10-Formyltetrahydrofolate [cytoplasm] => 10-Formyltetrahydrofolate [mitochondrion]. 10-Formyltetrahydrofolate mitochondrial transport via diffusion, no gene assigned.
- 10-Formyltetrahydrofolate [mitochondrion] => 10-Formyltetrahydrofolate [cytoplasm]. 10-Formyltetrahydrofolate mitochondrial transport via diffusion (reversible), no gene assigned.
- 11-Deoxycortisol [cytoplasm] => 11-Deoxycortisol [mitochondrion]. 11-deoxycortisol intracellular transport, no gene assigned.
- 11-Deoxycortisol [mitochondrion] => 11-Deoxycortisol [cytoplasm]. 11-deoxycortisol intracellular transport (reversible), no gene assigned.
- 11-Deoxycorticosterone [cytoplasm] => 11-Deoxycorticosterone [mitochondrion]. 11-deoxycorticosterone intracellular transport, no gene assigned.
- 11-Deoxycorticosterone [mitochondrion] => 11-Deoxycorticosterone [cytoplasm]. 11-deoxycorticosterone intracellular transport (reversible), no gene assigned.
- 1-Alpha,25-Dihydroxyvitamin D2 [mitochondrion] => 1-Alpha,25-Dihydroxyvitamin D2 [cytoplasm]. 1A25HVITD2tm, no gene assigned.
- 1-Alpha,25-Dihydroxyvitamin D2 [cytoplasm] => 1-Alpha,25-Dihydroxyvitamin D2 [mitochondrion]. 1A25HVITD2tm (reversible), no gene assigned.
- 3-(4-Hydroxyphenyl)Lactate [cytoplasm] + H+ [cytoplasm] => 3-(4-Hydroxyphenyl)Lactate [mitochondrion] + H+ [mitochondrion]. Transport of 3-(4-Hydroxyphenyl)Lactate, Mitochondrial, no gene assigned.
- 3-(4-Hydroxyphenyl)Lactate [mitochondrion] + H+ [mitochondrion] => 3-(4-Hydroxyphenyl)Lactate [cytoplasm] + H+ [cytoplasm]. Transport of 3-(4-Hydroxyphenyl)Lactate, Mitochondrial (reversible), no gene assigned.
- D-3-Amino-Isobutanoate [cytoplasm] => D-3-Amino-Isobutanoate [mitochondrion]. Transport of 3aib D into mitochondria, no gene assigned.
- D-3-Amino-Isobutanoate [mitochondrion] => D-3-Amino-Isobutanoate [cytoplasm]. Transport of 3aib D into mitochondria (reversible), no gene assigned.
- 3-Hydroxypropionate [cytoplasm] => 3-Hydroxypropionate [mitochondrion]. Transport of 3-Hydroxypropionate, Mitochondrial, no gene assigned.
- 3-Hydroxypropionate [mitochondrion] => 3-Hydroxypropionate [cytoplasm]. Transport of 3-Hydroxypropionate, Mitochondrial (reversible), no gene assigned.
- 3-Sulfino-L-Alanine [mitochondrion] + L-Aspartate [cytoplasm] + 8.83902 prot_Q8C140 [cytoplasm] => 3-Sulfino-L-Alanine [cytoplasm] + L-Aspartate [mitochondrion]. Cysteinesulfinate-aspartate mitochondrial shuttle, encoded by Slc25a13.
- 3-Sulfino-L-Alanine [cytoplasm] + L-Aspartate [mitochondrion] + 8.83902 prot_Q8C140 [cytoplasm] => 3-Sulfino-L-Alanine [mitochondrion] + L-Aspartate [cytoplasm]. Cysteinesulfinate-aspartate mitochondrial shuttle (reversible), encoded by Slc25a13.
- 3-Sulfino-L-Alanine [mitochondrion] + L-Aspartate [cytoplasm] + 8.42131 prot_Q8BH59 [cytoplasm] => 3-Sulfino-L-Alanine [cytoplasm] + L-Aspartate [mitochondrion]. Cysteinesulfinate-aspartate mitochondrial shuttle, encoded by Slc25a12.
- 3-Sulfino-L-Alanine [cytoplasm] + L-Aspartate [mitochondrion] + 8.42131 prot_Q8BH59 [cytoplasm] => 3-Sulfino-L-Alanine [mitochondrion] + L-Aspartate [cytoplasm]. Cysteinesulfinate-aspartate mitochondrial shuttle (reversible), encoded by Slc25a12.
- 3-Sulfino-L-Alanine [mitochondrion] + L-Glutamate [cytoplasm] + H+ [cytoplasm] + 10.0893 prot_Q8C140 [cytoplasm] => 3-Sulfino-L-Alanine [cytoplasm] + L-Glutamate [mitochondrion] + H+ [mitochondrion]. HMR 3864, encoded by Slc25a13.
- L-Glutamate [mitochondrion] + H+ [mitochondrion] + 4.31271 prot_Q9DB41 [cytoplasm] => L-Glutamate [cytoplasm] + H+ [cytoplasm]. Amino acid transporter (glu-L), mitochondrial (reversible), encoded by Slc25a18.
- L-Aspartate [mitochondrion] + L-Glutamate [cytoplasm] + H+ [cytoplasm] + 8.42131 prot_Q8BH59 [cytoplasm] => L-Aspartate [cytoplasm] + L-Glutamate [mitochondrion] + H+ [mitochondrion]. Aspartate-glutamate mitochondrial shuttle, encoded by Slc25a12.
- L-Glutamate [mitochondrion] + H+ [mitochondrion] + 8.81592 prot_Q8BH59 [cytoplasm] => L-Glutamate [cytoplasm] + H+ [cytoplasm]. Amino acid transporter (glu-L), mitochondrial (reversible), encoded by Slc25a12.
- L-Aspartate [mitochondrion] + L-Glutamate [cytoplasm] + H+ [cytoplasm] + 8.83902 prot_Q8C140 [cytoplasm] => L-Aspartate [cytoplasm] + L-Glutamate [mitochondrion] + H+ [mitochondrion]. Aspartate-glutamate mitochondrial shuttle, encoded by Slc25a13.
- L-Glutamate [mitochondrion] + H+ [mitochondrion] + 51.2259 prot_A0A0J9YTY6 [cytoplasm] => L-Glutamate [cytoplasm] + H+ [cytoplasm]. Amino acid transporter (glu-L), mitochondrial (reversible), encoded by Slc25a22.
- L-Glutamate [cytoplasm] + H+ [cytoplasm] + 4.31271 prot_Q9DB41 [cytoplasm] => L-Glutamate [mitochondrion] + H+ [mitochondrion]. Amino acid transporter (glu-L), mitochondrial, encoded by Slc25a18.
- L-Glutamate [mitochondrion] + H+ [mitochondrion] + 10.0893 prot_Q8C140 [cytoplasm] => L-Glutamate [cytoplasm] + H+ [cytoplasm]. Amino acid transporter (glu-L), mitochondrial (reversible), encoded by Slc25a13.
- L-Glutamate [cytoplasm] + H+ [cytoplasm] + 8.81592 prot_Q8BH59 [cytoplasm] => L-Glutamate [mitochondrion] + H+ [mitochondrion]. Amino acid transporter (glu-L), mitochondrial, encoded by Slc25a12.
- L-Glutamate [mitochondrion] + L-Proline [cytoplasm] => L-Glutamate [cytoplasm] + L-Proline [mitochondrion]. Facilitated diffusion, no gene assigned.
- L-Glutamate [cytoplasm] + H+ [cytoplasm] + 51.2259 prot_A0A0J9YTY6 [cytoplasm] => L-Glutamate [mitochondrion] + H+ [mitochondrion]. Amino acid transporter (glu-L), mitochondrial, encoded by Slc25a22.
- L-Glutamate [cytoplasm] + H+ [cytoplasm] + 10.0893 prot_Q8C140 [cytoplasm] => L-Glutamate [mitochondrion] + H+ [mitochondrion]. Amino acid transporter (glu-L), mitochondrial, encoded by Slc25a13.
- 3-Sulfino-L-Alanine [mitochondrion] + L-Glutamate [cytoplasm] + H+ [cytoplasm] + 8.81592 prot_Q8BH59 [cytoplasm] => 3-Sulfino-L-Alanine [cytoplasm] + L-Glutamate [mitochondrion] + H+ [mitochondrion]. HMR 3864, encoded by Slc25a12.
- 4-Aminobutanoate [cytoplasm] => 4-Aminobutanoate [mitochondrion]. 4 aminobutanoate mitochondrial transport via diffusion, no gene assigned.
- 4-Aminobutanoate [mitochondrion] => 4-Aminobutanoate [cytoplasm]. 4 aminobutanoate mitochondrial transport via diffusion (reversible), no gene assigned.
- 4-Hydroxybenzoate [cytoplasm] => 4-Hydroxybenzoate [mitochondrion]. 4 Hydroxybenzoate mitochondrial transport, no gene assigned.
- 4-Hydroxybenzoate [mitochondrion] => 4-Hydroxybenzoate [cytoplasm]. 4 Hydroxybenzoate mitochondrial transport (reversible), no gene assigned.
- 4-Methylpentanal [cytoplasm] => 4-Methylpentanal [mitochondrion]. 4-methylpentanal transport (mitochondria), no gene assigned.
- 4-Methylpentanal [mitochondrion] => 4-Methylpentanal [cytoplasm]. 4-methylpentanal transport (mitochondria) (reversible), no gene assigned.
- Acetoacetate [cytoplasm] + H+ [cytoplasm] + 1.16513 prot_P53986 [cytoplasm] => Acetoacetate [mitochondrion] + H+ [mitochondrion]. Acetoacetate mitochondrial transport via H+ symport, encoded by Slc16a1.
- Acetoacetate [mitochondrion] + H+ [mitochondrion] + 1.16513 prot_P53986 [cytoplasm] => Acetoacetate [cytoplasm] + H+ [cytoplasm]. Acetoacetate mitochondrial transport via H+ symport (reversible), encoded by Slc16a1.
- Acetaldehyde [mitochondrion] => Acetaldehyde [cytoplasm]. Acetaldehyde mitochondrial diffusion, no gene assigned.
- Acetaldehyde [cytoplasm] => Acetaldehyde [mitochondrion]. Acetaldehyde mitochondrial diffusion (reversible), no gene assigned.
- Acetone [cytoplasm] + H+ [cytoplasm] + 0.747621 prot_P53986 [cytoplasm] => Acetone [mitochondrion] + H+ [mitochondrion]. Acetone mitochondrial transport via proton symport, encoded by Slc16a1.
- Acetone [mitochondrion] + H+ [mitochondrion] + 0.747621 prot_P53986 [cytoplasm] => Acetone [cytoplasm] + H+ [cytoplasm]. Acetone mitochondrial transport via proton symport (reversible), encoded by Slc16a1.
- Acetone [mitochondrion] => Acetone [extracellular]. Free Diffusion, no gene assigned.
- N-Acetyl-L-Glutamate [cytoplasm] => N-Acetyl-L-Glutamate [mitochondrion]. Transport of N-Acetyl-L-Glutamate, Mitochondrial, no gene assigned.
- N-Acetyl-L-Glutamate [mitochondrion] => N-Acetyl-L-Glutamate [cytoplasm]. Transport of N-Acetyl-L-Glutamate, Mitochondrial (reversible), no gene assigned.
- Acetyl-Glycine [mitochondrion] => Acetyl-Glycine [cytoplasm]. Intra-Cellular Transport of Acetyl-Glycine, no gene assigned.
- Acetyl-Glycine [cytoplasm] => Acetyl-Glycine [mitochondrion]. Intra-Cellular Transport of Acetyl-Glycine (reversible), no gene assigned.
- Acetylhomoserine [mitochondrion] => Acetylhomoserine [cytoplasm]. Transport of Acetyl Homoserine, Intracellular, no gene assigned.
- Acetylhomoserine [cytoplasm] => Acetylhomoserine [mitochondrion]. Transport of Acetyl Homoserine, Intracellular (reversible), no gene assigned.
- Acetyl Isoleucine (Chemspider Id: 9964364) [mitochondrion] => Acetyl Isoleucine (Chemspider Id: 9964364) [cytoplasm]. Transport of Acetyl Isoleucine, Intracellular, no gene assigned.
- Acetyl Isoleucine (Chemspider Id: 9964364) [cytoplasm] => Acetyl Isoleucine (Chemspider Id: 9964364) [mitochondrion]. Transport of Acetyl Isoleucine, Intracellular (reversible), no gene assigned.
- N-Acetylleucine [mitochondrion] => N-Acetylleucine [cytoplasm]. Transport of Acetyl Leucine, Intracellular, no gene assigned.
- N-Acetylleucine [cytoplasm] => N-Acetylleucine [mitochondrion]. Transport of Acetyl Leucine, Intracellular (reversible), no gene assigned.
- O-Acetylcarnitine [cytoplasm] + 5.04003 prot_Q7TPW6 [cytoplasm] => O-Acetylcarnitine [mitochondrion]. O acetylcarnintine transport into mitochondria via diffusion, encoded by Slc25a20.
- O-Acetylcarnitine [mitochondrion] + 5.04003 prot_Q7TPW6 [cytoplasm] => O-Acetylcarnitine [cytoplasm]. O acetylcarnintine transport into mitochondria via diffusion (reversible), encoded by Slc25a20.
- O-Acetylcarnitine [cytoplasm] + L-Carnitine [mitochondrion] + 5.04003 prot_Q7TPW6 [cytoplasm] => O-Acetylcarnitine [mitochondrion] + L-Carnitine [cytoplasm]. Carnithine acetylcarnithine carrier  mitochondrial, encoded by Slc25a20.
- O-Acetylcarnitine [mitochondrion] + L-Carnitine [cytoplasm] + 5.04003 prot_Q7TPW6 [cytoplasm] => O-Acetylcarnitine [cytoplasm] + L-Carnitine [mitochondrion]. Carnithine acetylcarnithine carrier  mitochondrial (reversible), encoded by Slc25a20.
- L-Carnitine [mitochondrion] + 7.81775 prot_Q8VCA0 [cytoplasm] + Tetradecenoylcarnitine(5) [cytoplasm] => L-Carnitine [cytoplasm] + Tetradecenoylcarnitine(5) [mitochondrion]. Tetradecanoyl-l-carnitine:carnitine antiport (Cytosol to mitochondira), encoded by Slc22a19.
- L-Carnitine [cytoplasm] + 7.81775 prot_Q8VCA0 [cytoplasm] + Tetradecenoylcarnitine(5) [mitochondrion] => L-Carnitine [mitochondrion] + Tetradecenoylcarnitine(5) [cytoplasm]. Tetradecanoyl-l-carnitine:carnitine antiport (Cytosol to mitochondira) (reversible), encoded by Slc22a19.
- L-Carnitine [mitochondrion] + 4.52644 prot_Q9Z306 [cytoplasm] + Tetradecenoylcarnitine(5) [cytoplasm] => L-Carnitine [cytoplasm] + Tetradecenoylcarnitine(5) [mitochondrion]. Tetradecanoyl-l-carnitine:carnitine antiport (Cytosol to mitochondira), encoded by Slc22a4.
- L-Carnitine [cytoplasm] + 4.52644 prot_Q9Z306 [cytoplasm] + Tetradecenoylcarnitine(5) [mitochondrion] => L-Carnitine [mitochondrion] + Tetradecenoylcarnitine(5) [cytoplasm]. Tetradecanoyl-l-carnitine:carnitine antiport (Cytosol to mitochondira) (reversible), encoded by Slc22a4.
- L-Carnitine [mitochondrion] + 3.09369 prot_Q810T7 [cytoplasm] + Tetradecenoylcarnitine(5) [cytoplasm] => L-Carnitine [cytoplasm] + Tetradecenoylcarnitine(5) [mitochondrion]. Tetradecanoyl-l-carnitine:carnitine antiport (Cytosol to mitochondira), encoded by Slc22a30.
- L-Carnitine [cytoplasm] + 3.09369 prot_Q810T7 [cytoplasm] + Tetradecenoylcarnitine(5) [mitochondrion] => L-Carnitine [mitochondrion] + Tetradecenoylcarnitine(5) [cytoplasm]. Tetradecanoyl-l-carnitine:carnitine antiport (Cytosol to mitochondira) (reversible), encoded by Slc22a30.
- L-Carnitine [mitochondrion] + 13.5719 prot_Q8VDE6 [cytoplasm] + Tetradecenoylcarnitine(5) [cytoplasm] => L-Carnitine [cytoplasm] + Tetradecenoylcarnitine(5) [mitochondrion]. Tetradecanoyl-l-carnitine:carnitine antiport (Cytosol to mitochondira), encoded by Slc22a26.
- L-Carnitine [cytoplasm] + 13.5719 prot_Q8VDE6 [cytoplasm] + Tetradecenoylcarnitine(5) [mitochondrion] => L-Carnitine [mitochondrion] + Tetradecenoylcarnitine(5) [cytoplasm]. Tetradecanoyl-l-carnitine:carnitine antiport (Cytosol to mitochondira) (reversible), encoded by Slc22a26.
- L-Carnitine [mitochondrion] + 1.24268 prot_Q8BWE8 [cytoplasm] + Tetradecenoylcarnitine(5) [cytoplasm] => L-Carnitine [cytoplasm] + Tetradecenoylcarnitine(5) [mitochondrion]. Tetradecanoyl-l-carnitine:carnitine antiport (Cytosol to mitochondira), encoded by Slc22a28.
- L-Carnitine [cytoplasm] + 1.24268 prot_Q8BWE8 [cytoplasm] + Tetradecenoylcarnitine(5) [mitochondrion] => L-Carnitine [mitochondrion] + Tetradecenoylcarnitine(5) [cytoplasm]. Tetradecanoyl-l-carnitine:carnitine antiport (Cytosol to mitochondira) (reversible), encoded by Slc22a28.
- L-Carnitine [mitochondrion] + 3.94468 prot_Q76M72 [cytoplasm] + Tetradecenoylcarnitine(5) [cytoplasm] => L-Carnitine [cytoplasm] + Tetradecenoylcarnitine(5) [mitochondrion]. Tetradecanoyl-l-carnitine:carnitine antiport (Cytosol to mitochondira), encoded by Slc22a27.
- L-Carnitine [cytoplasm] + 3.94468 prot_Q76M72 [cytoplasm] + Tetradecenoylcarnitine(5) [mitochondrion] => L-Carnitine [mitochondrion] + Tetradecenoylcarnitine(5) [cytoplasm]. Tetradecanoyl-l-carnitine:carnitine antiport (Cytosol to mitochondira) (reversible), encoded by Slc22a27.
- L-Carnitine [mitochondrion] + 1.49338 prot_A0JNU1 [cytoplasm] + Tetradecenoylcarnitine(5) [cytoplasm] => L-Carnitine [cytoplasm] + Tetradecenoylcarnitine(5) [mitochondrion]. Tetradecanoyl-l-carnitine:carnitine antiport (Cytosol to mitochondira), encoded by Slc22a29.
- L-Carnitine [cytoplasm] + 1.49338 prot_A0JNU1 [cytoplasm] + Tetradecenoylcarnitine(5) [mitochondrion] => L-Carnitine [mitochondrion] + Tetradecenoylcarnitine(5) [cytoplasm]. Tetradecanoyl-l-carnitine:carnitine antiport (Cytosol to mitochondira) (reversible), encoded by Slc22a29.
- L-Carnitine [mitochondrion] + 25.5549 prot_A0A3B2WB35 [cytoplasm] + Tetradecenoylcarnitine(5) [cytoplasm] => L-Carnitine [cytoplasm] + Tetradecenoylcarnitine(5) [mitochondrion]. Tetradecanoyl-l-carnitine:carnitine antiport (Cytosol to mitochondira), encoded by Slc22a1.
- L-Carnitine [cytoplasm] + 25.5549 prot_A0A3B2WB35 [cytoplasm] + Tetradecenoylcarnitine(5) [mitochondrion] => L-Carnitine [mitochondrion] + Tetradecenoylcarnitine(5) [cytoplasm]. Tetradecanoyl-l-carnitine:carnitine antiport (Cytosol to mitochondira) (reversible), encoded by Slc22a1.
- L-Carnitine [mitochondrion] + 5.36892 prot_Q7TPW6 [cytoplasm] + Tetradecenoylcarnitine(5) [cytoplasm] => L-Carnitine [cytoplasm] + Tetradecenoylcarnitine(5) [mitochondrion]. Tetradecanoyl-l-carnitine:carnitine antiport (Cytosol to mitochondira), encoded by Slc25a20.
- L-Carnitine [cytoplasm] + 5.36892 prot_Q7TPW6 [cytoplasm] + Tetradecenoylcarnitine(5) [mitochondrion] => L-Carnitine [mitochondrion] + Tetradecenoylcarnitine(5) [cytoplasm]. Tetradecanoyl-l-carnitine:carnitine antiport (Cytosol to mitochondira) (reversible), encoded by Slc25a20.
- L-Carnitine [mitochondrion] + 0.415778 prot_Q8BL03 [cytoplasm] + Tetradecenoylcarnitine(5) [cytoplasm] => L-Carnitine [cytoplasm] + Tetradecenoylcarnitine(5) [mitochondrion]. Tetradecanoyl-l-carnitine:carnitine antiport (Cytosol to mitochondira), encoded by Slc25a29.
- L-Carnitine [cytoplasm] + 0.415778 prot_Q8BL03 [cytoplasm] + Tetradecenoylcarnitine(5) [mitochondrion] => L-Carnitine [mitochondrion] + Tetradecenoylcarnitine(5) [cytoplasm]. Tetradecanoyl-l-carnitine:carnitine antiport (Cytosol to mitochondira) (reversible), encoded by Slc25a29.
- L-Carnitine [mitochondrion] + L-Palmitoylcarnitine [cytoplasm] + 4.5434 prot_Q7TPW6 [cytoplasm] => L-Carnitine [cytoplasm] + L-Palmitoylcarnitine [mitochondrion]. Hexadecanoyl-l-carnitine:carnitine antiport (Cytosol to mitochondira), encoded by Slc25a20.
- L-Carnitine [cytoplasm] + L-Palmitoylcarnitine [mitochondrion] + 4.5434 prot_Q7TPW6 [cytoplasm] => L-Carnitine [mitochondrion] + L-Palmitoylcarnitine [cytoplasm]. Hexadecanoyl-l-carnitine:carnitine antiport (Cytosol to mitochondira) (reversible), encoded by Slc25a20.
- L-Carnitine [mitochondrion] + Palmitoleoyl-Carnitine [cytoplasm] => L-Carnitine [cytoplasm] + Palmitoleoyl-Carnitine [mitochondrion]. (9Z)-hexadecenoyl-l-carnitine:carnitine antiport (Cytosol to mitochondira), no gene assigned.
- L-Carnitine [cytoplasm] + Palmitoleoyl-Carnitine [mitochondrion] => L-Carnitine [mitochondrion] + Palmitoleoyl-Carnitine [cytoplasm]. (9Z)-hexadecenoyl-l-carnitine:carnitine antiport (Cytosol to mitochondira) (reversible), no gene assigned.
- L-Carnitine [mitochondrion] + 7.76925 prot_Q8VCA0 [cytoplasm] + O-Octadecanoyl-R-Carnitine [cytoplasm] => L-Carnitine [cytoplasm] + O-Octadecanoyl-R-Carnitine [mitochondrion]. Octadecanoyl-l-carnitine:carnitine antiport (Cytosol to mitochondira), encoded by Slc22a19.
- L-Carnitine [cytoplasm] + 7.76925 prot_Q8VCA0 [cytoplasm] + O-Octadecanoyl-R-Carnitine [mitochondrion] => L-Carnitine [mitochondrion] + O-Octadecanoyl-R-Carnitine [cytoplasm]. Octadecanoyl-l-carnitine:carnitine antiport (Cytosol to mitochondira) (reversible), encoded by Slc22a19.
- L-Carnitine [mitochondrion] + 4.52644 prot_Q9Z306 [cytoplasm] + O-Octadecanoyl-R-Carnitine [cytoplasm] => L-Carnitine [cytoplasm] + O-Octadecanoyl-R-Carnitine [mitochondrion]. Octadecanoyl-l-carnitine:carnitine antiport (Cytosol to mitochondira), encoded by Slc22a4.
- L-Carnitine [cytoplasm] + 4.52644 prot_Q9Z306 [cytoplasm] + O-Octadecanoyl-R-Carnitine [mitochondrion] => L-Carnitine [mitochondrion] + O-Octadecanoyl-R-Carnitine [cytoplasm]. Octadecanoyl-l-carnitine:carnitine antiport (Cytosol to mitochondira) (reversible), encoded by Slc22a4.

Subsystem: Transport, mitochondrial